A KEGG organism pathway
Organism: Clavispora lusitaniae ATCC 42720 (Eukaryotes > Fungi > Ascomycetes > Pichiomycetes)
The steps and any description are KEGG's general ones. This genome's genes are matched to them by orthology.

[Interactions and regulation (reference wiring, genes placed by orthology)]
  CLUG_05270 [DRS2] binds CLUG_05325 [TMEM30]/CLUG_01029 [TMEM30].
  CLUG_05270 [DRS2] changes state to Phosphatidylserine.
  CLUG_00024 [RAB5C]/CLUG_02815 [RAB5C] binds CLUG_02267 [VPS3] group (CLUG_02267 [VPS3], CLUG_01336 [VPS8], CLUG_04055 [VPS11], CLUG_01417 [VPS16], CLUG_04959 [VPS18], CLUG_02072 [VPS33A]).
  CLUG_05710 [DUSP2S] inhibits CLUG_01484 [ERK]/CLUG_05410 [ERK].
  CLUG_03145 [PQLC2] group (CLUG_03145 [PQLC2], CLUG_00543 [PQLC2], CLUG_02500 [PQLC2], CLUG_02550 [PQLC2]) changes state to L-Arginine.
  CLUG_04055 [VPS11] group (CLUG_04055 [VPS11], CLUG_01417 [VPS16], CLUG_04959 [VPS18], CLUG_02072 [VPS33A], CLUG_00143 [VPS39], CLUG_05898 [VPS41]) binds CLUG_00479 [RAB7A]/CLUG_04451 [RAB7A].

[Genes]
  CLUG_03851: hypothetical protein [K04718; EC 2.7.1.91]
  CLUG_01484: similar to MAP kinase [K04371; EC 2.7.11.24]
  CLUG_05410: hypothetical protein [K04371; EC 2.7.11.24]
  CLUG_01883: mitogen-activated protein kinase HOG1 [K04441; EC 2.7.11.24]
  CLUG_05710: hypothetical protein [K04459; EC 3.1.3.16, 3.1.3.48]
  CLUG_05270: hypothetical protein [K14802; EC 7.6.2.1]
  CLUG_05325: hypothetical protein [K26935]
  CLUG_01029: hypothetical protein [K26935]
  CLUG_00187: hypothetical protein [K04392]
  CLUG_00024: hypothetical protein [K07889]
  CLUG_02815: hypothetical protein [K07889]
  CLUG_02267: hypothetical protein [K20177]
  CLUG_01336: hypothetical protein [K20178]
  CLUG_04055: hypothetical protein [K20179]
  CLUG_01417: hypothetical protein [K20180]
  CLUG_04959: hypothetical protein [K20181]
  CLUG_02072: hypothetical protein [K20182]
  CLUG_00143: hypothetical protein [K20183]
  CLUG_05898: hypothetical protein [K20184]
  CLUG_00479: hypothetical protein [K07897; EC 3.6.5.2]
  CLUG_04451: hypothetical protein [K07897; EC 3.6.5.2]
  CLUG_03145: hypothetical protein [K23678]
  CLUG_00543: hypothetical protein [K23678]
  CLUG_02500: hypothetical protein [K23678]
  CLUG_02550: hypothetical protein [K23678]
  CLUG_02762: hypothetical protein [K01476; EC 3.5.3.1]
  CLUG_00965: hypothetical protein [K01581; EC 4.1.1.17]
  CLUG_05494: hypothetical protein [K00411; EC 7.1.1.8]
  CLUG_03428: hypothetical protein [K01052; EC 3.1.1.13]

The pathway described above: Efferocytosis - Clavispora lusitaniae ATCC 42720
KEGG pathway clu04148
Class: Cellular Processes > Transport and catabolism
